Glycerophospholipid metabolism in Sulfuricurvum kujiense (strain ATCC BAA-921 / DSM 16994 / JCM 11577 / YK-1)
Subsystem of Path2Models BMID000000141761, a genome-scale metabolic model of Sulfuricurvum kujiense (strain ATCC BAA-921 / DSM 16994 / JCM 11577 / YK-1). It holds 21 reactions and 24 genes.
The model assigns no subsystems; reactions are grouped by the KEGG pathway of their KEGG reaction, so a group may be only a fragment of its pathway. Arrows are two-way because the pipeline did not curate directions.

reaction | equation | compartment | EC | gene rule | PMID
CDP-diacylglycerol:L-serine 3-phosphatidyltransferase | H(+) + CMP + 3-sn-phosphatidyl-L-serine <-> a CDP-diacylglycerol + L-serine | intracellular | 2.7.8.8 | Sulku_0550 or Sulku_1891 or MetaCyc_GHTQ_1925_MONOMER | -
CTP:phosphatidate cytidyltransferase | H(+) + diphosphate(3-) + a CDP-diacylglycerol <-> H(+) + a 1,2-diacylglycerol-3-phosphate + CTP(3-) | intracellular | 2.7.7.41 | Sulku_0039 or MetaCyc_GHTQ_39_MONOMER | -
acyl-CoA:1-acyl-sn-glycerol-3-phosphate 2-O-acyltransferase | a 1,2-diacylglycerol-3-phosphate + CoA <-> 1-acyl-sn-glycerol 3-phosphate + acyl-CoA | intracellular | 2.3.1.51 | Sulku_0386 | -
acyl-CoA:sn-glycerol-3-phosphate 1-O-acyltransferase | CoA + 1-acyl-sn-glycerol 3-phosphate <-> acyl-CoA + sn-glycerol 3-phosphate(2-) | intracellular | 2.3.1.15 | Sulku_0438 or Sulku_2162 | -
sn-Glycerol-3-phosphate:NAD+ 2-oxidoreductase | H(+) + NADH(2-) + glycerone phosphate <-> sn-glycerol 3-phosphate(2-) + NAD(+) | intracellular | 1.1.1.261, 1.1.1.8, 1.1.1.94 | Sulku_0825 | -
sn-Glycerol-3-phosphate:NADP+ 2-oxidoreductase | H(+) + NADPH + glycerone phosphate <-> NADP(+) + sn-glycerol 3-phosphate(2-) | intracellular | 1.1.1.261, 1.1.1.94 | Sulku_0825 or MetaCyc_GHTQ_851_MONOMER | -
Phosphatidylglycerophosphate phosphohydrolase | H2O + 3-(3-sn-phosphatidyl)-sn-glycerol 1-phosphate <-> sn-glycerol 3-phosphate(2-) + phosphate | intracellular | 3.1.3.27 | Sulku_0652 or MetaCyc_GHTQ_666_MONOMER | -
CDP-diacylglycerol:sn-glycerol-3-phosphate 3-phosphatidyltransferase | H(+) + CMP + 3-(3-sn-phosphatidyl)-sn-glycerol 1-phosphate <-> a CDP-diacylglycerol + sn-glycerol 3-phosphate(2-) | intracellular | 2.7.8.5 | Sulku_0930 or MetaCyc_GHTQ_956_MONOMER | -
CDP-diacylglycerol:phosphatidylglycerol 3-phosphatidyltransferase | H(+) + CMP + a cardiolipin <-> a CDP-diacylglycerol + sn-glycerol 3-phosphate(2-) | intracellular | 2.7.8.-, 2.7.8.5 | Sulku_1079 | -
R07390 | alditol + a cardiolipin <-> 2 sn-glycerol 3-phosphate(2-) | intracellular | 2.7.8.- | Sulku_1079 | -
ATP:1,2-diacylglycerol 3-phosphotransferase | H(+) + a 1,2-diacylglycerol-3-phosphate + ADP <-> ATP + 1,2-diacyl-sn-glycerol | intracellular | 2.7.1.107 | Sulku_1353 or MetaCyc_GHTQ_1384_MONOMER | -
1,2-diacyl-sn-glycerol 3-phosphate phosphohydrolase | 1,2-diacyl-sn-glycerol + phosphate <-> a 1,2-diacylglycerol-3-phosphate + H2O | intracellular | 3.1.3.4, 3.1.3.81 | Sulku_1353 | -
CTP:1,2-diacyl-sn-glycerol 3-phosphotransferase | H(+) + a 1,2-diacylglycerol-3-phosphate + CDP <-> 1,2-diacyl-sn-glycerol + CTP(3-) | intracellular | 2.7.1.174 | Sulku_1353 | -
L-1-phosphatidylethanolamine:L-serine phosphatidyltransferase | ethanolamine + 3-sn-phosphatidyl-L-serine <-> sn-glycero-3-phosphoethanolamine zwitterion + L-serine | intracellular | 2.7.8.29 | Sulku_1571 or Sulku_1892 | -
Phosphatidylethanolamine 2-acylhydrolase | H2O + sn-glycero-3-phosphoethanolamine zwitterion <-> H(+) + fatty acid anion + 1-acyl-sn-glycero-3-phosphoethanolamine | intracellular | 3.1.1.4 | Sulku_2659 | -
Phosphatidylcholine 1-acylhydrolase | H(+) + 2-acylglycerophosphocholine + fatty acid anion <-> H(+) + a 1,2-diacyl-sn-glycero-3-phosphocholine + H2O | intracellular | 3.1.1.32 | Sulku_2659 or MetaCyc_GHTQ_2720_MONOMER | -
Phosphatidylcholine 2-acylhydrolase | H(+) + fatty acid anion + 1-acylglycerophosphocholine <-> H(+) + a 1,2-diacyl-sn-glycero-3-phosphocholine + H2O | intracellular | 3.1.1.4 | Sulku_2659 | -
Phosphatidylserine 1-acylhydrolase | H2O + 3-sn-phosphatidyl-L-serine <-> 2-acyl-sn-glycero-3-phosphoserine + fatty acid anion | intracellular | 3.1.1.32 | Sulku_2659 | -
Phosphatidylethanolamine 1-acylhydrolase | H2O + sn-glycero-3-phosphoethanolamine zwitterion <-> H(+) + fatty acid anion + 2-acyl-sn-glycero-3-phosphoethanolamine | intracellular | 3.1.1.32 | Sulku_2659 or MetaCyc_GHTQ_2720_MONOMER | -
2-Acyl-sn-glycero-3-phosphoethanolamine O-acyltransferase | 2-acyl-sn-glycero-3-phosphoethanolamine + acyl-[acyl-carrier protein] <-> sn-glycero-3-phosphoethanolamine zwitterion + holo-[acyl-carrier protein] | intracellular | 2.3.1.40 | Sulku_1357 | -
Phsophatidyl-L-serine carboxy-lyase | H(+) + 3-sn-phosphatidyl-L-serine <-> CO(2) + sn-glycero-3-phosphoethanolamine zwitterion | intracellular | 4.1.1.65 | Sulku_1571 or Sulku_1892 or MetaCyc_GHTQ_1603_MONOMER or MetaCyc_GHTQ_1926_MONOMER | -

Genes: Sulku_0550, Sulku_1891, MetaCyc_GHTQ_1925_MONOMER, Sulku_0386, Sulku_0438, Sulku_2162, Sulku_1353, MetaCyc_GHTQ_1384_MONOMER, Sulku_2659, MetaCyc_GHTQ_2720_MONOMER, Sulku_0825, MetaCyc_GHTQ_851_MONOMER, Sulku_0652, MetaCyc_GHTQ_666_MONOMER, Sulku_0039, MetaCyc_GHTQ_39_MONOMER, Sulku_1571, Sulku_1892, MetaCyc_GHTQ_1603_MONOMER, MetaCyc_GHTQ_1926_MONOMER, Sulku_1357, Sulku_0930, MetaCyc_GHTQ_956_MONOMER, Sulku_1079